# Cardiolipin Biosynthesis CL(i-14:0/i-17:0/a-13:0/i-22:0)[rac] (SMP0521950, PW549893)

Organism: Mus musculus
Category: Metabolite Pathway / Metabolic
Propagated by homology from PW477044

## Description
Cardiolipin (CL) is an important component of the inner mitochondrial membrane where it constitutes about 20% of the total lipid composition. It is essential for the optimal function of numerous enzymes that are involved in mitochondrial energy metabolism (Wikipedia). Cardiolipin biosynthesis occurs mainly in the mitochondria, but there also exists an alternative synthesis route for CDP-diacylglycerol that takes place in the endoplasmic reticulum. This second route may supplement this pathway. All membrane-localized enzymes are coloured dark green in the image. First, dihydroxyacetone phosphate (or glycerone phosphate) from glycolysis is used by the cytosolic enzyme glycerol-3-phosphate dehydrogenase [NAD(+)] to synthesize sn-glycerol 3-phosphate. Second, the mitochondrial outer membrane enzyme glycerol-3-phosphate acyltransferase esterifies an acyl-group to the sn-1 position of sn-glycerol 3-phosphate to form 1-acyl-sn-glycerol 3-phosphate (lysophosphatidic acid or LPA). Third, the enzyme 1-acyl-sn-glycerol-3-phosphate acyltransferase converts LPA into phosphatidic acid (PA or 1,2-diacyl-sn-glycerol 3-phosphate) by esterifying an acyl-group to the sn-2 position of the glycerol backbone. PA is then transferred to the inner mitochondrial membrane to continue cardiolipin synthesis. Fourth, magnesium-dependent phosphatidate cytidylyltransferase catalyzes the conversion of PA into CDP-diacylglycerol. Fifth, CDP-diacylglycerol--glycerol-3-phosphate 3-phosphatidyltransferase synthesizes phosphatidylglycerophosphate (PGP). Sixth, phosphatidylglycerophosphatase and protein-tyrosine phosphatase dephosphorylates PGP to form phosphatidylglycerol (PG). Last, cardiolipin synthase catalyzes the synthesis of cardiolipin by transferring a phosphatidyl group from a second CDP-diacylglycerol to PG. It requires a divalent metal cation cofactor.

## Reactions among these elements
1. Dihydroxyacetone phosphate + NADH => Glycerol 3-phosphate + NAD; catalysed by Glycerol-3-phosphate dehydrogenase [NAD(+)], cytoplasmic (Gpd1)
2. Isotetradecanoyl-CoA + Glycerol 3-phosphate => Coenzyme A + LysoPA(i-14:0/0:0); catalysed by Glycerol-3-phosphate acyltransferase
3. LysoPA(i-14:0/0:0) + Isoheptadecanoyl-CoA => PA(i-14:0/i-17:0) + Coenzyme A; catalysed by 1-Acyl-sn-glycerol-3-phosphate acyltransferase epsilon
4. Cytidine triphosphate + PA(i-14:0/i-17:0) => Pyrophosphate + CDP-DG(i-14:0/i-17:0); catalysed by Phosphatidate cytidylyltransferase 2
5. CDP-DG(i-14:0/i-17:0) + Glycerol 3-phosphate => PGP(i-14:0/i-17:0) + Cytidine monophosphate; catalysed by CDP-diacylglycerol--glycerol-3-phosphate 3-phosphatidyltransferase, mitochondrial

## Proteins
Glycerol-3-phosphate dehydrogenase [NAD(+)], cytoplasmic (Gpd1, P13707); Glycerol-3-phosphate dehydrogenase [NAD(+)], cytoplasmic (Gpd1, Q5DTS5); 1-Acyl-sn-glycerol-3-phosphate acyltransferase epsilon (Agpat5, Q9D1E8); 1-acyl-sn-glycerol-3-phosphate acyltransferase epsilon (Agpat5, Q8CGN6); Phosphatidate cytidylyltransferase 2 (Cds2, Q99L43); Phosphatidate cytidylyltransferase 2 (Cds2, Q6NSU1); CDP-diacylglycerol--glycerol-3-phosphate 3-phosphatidyltransferase, mitochondrial (Pgs1, Q8BHF7); CDP-diacylglycerol--glycerol-3-phosphate 3-phosphatidyltransferase, mitochondrial (Pgs1, Q8R4R7); Phosphatidylglycerophosphatase and protein-tyrosine phosphatase 1 (Ptpmt1, Q66GT5); Phosphatidylglycerophosphatase and protein-tyrosine phosphatase 1 (Ptpmt1, Q9D622); Glycerol-3-phosphate acyltransferase; Cardiolipin synthase

## Genes in the diagram
Gpam, Crls1

## Metabolites
CDP-DG(a-13:0/i-22:0); CDP-DG(i-14:0/i-17:0); Coenzyme A; Cytidine monophosphate; Cytidine triphosphate; Dihydroxyacetone phosphate; Glycerol 3-phosphate; Hydrogen Ion; Isoheptadecanoyl-CoA; Isotetradecanoyl-CoA; LysoPA(i-14:0/0:0); NAD; NADH; PA(i-14:0/i-17:0); PG(16:0/16:0); PGP(i-14:0/i-17:0); Phosphate; Pyrophosphate; Water

## References
PMID 3027100, PMID 3755721, PMID 3015943, PMID 1721057, PMID 16682971, PMID 16141072